Path2Models BMID000000140391: Tetracycline biosynthesis
Organism: Hippea maritima (strain ATCC 700847 / DSM 10411 / MH2)
1 reaction and 4 genes.
The model assigns no subsystems; reactions are grouped by the KEGG pathway of their KEGG reaction, so a group may be only a fragment of its pathway. Arrows are two-way because the pipeline did not curate directions.

reaction | equation | compartment | EC | gene rule | PMID
MNXR358_i: Acetyl-CoA:carbon-dioxide ligase (ADP-forming) | H(+) + malonyl-CoA(5-) + ADP + phosphate <-> acetyl-CoA(4-) + ATP + bicarbonate | intracellular | 6.4.1.2 | Hipma_0031 or Hipma_0518 or Hipma_0704 or Hipma_0822 | -

Genes: Hipma_0031, Hipma_0518, Hipma_0704, Hipma_0822